Deoxyribose and Deoxynucleoside Catabolism in Idiomarina loihiensis L2TR
Subsystem of Idiomarina loihiensis L2TR SEED model (ModelSEED/ProjectNotebooks), a genome-scale metabolic model of Idiomarina loihiensis L2TR. It holds 6 reactions and 4 genes.

reaction | equation | compartment | EC | gene rule | PMID
Deoxyadenosine:orthophosphate ribosyltransferase | Phosphate + H+ + Deoxyadenosine <-> Adenine + deoxyribose-1-phosphate | cytosol | 2.4.2.1 | peg.215 | -
2-Deoxy-D-ribose 1-phosphate 1,5-phosphomutase | deoxyribose-1-phosphate <-> deoxyribose-5-phosphate | cytosol | 5.4.2.7 | peg.1832 | -
2-Deoxy-D-ribose-5-phosphate acetaldehyde-lyase | deoxyribose-5-phosphate <-> Acetaldehyde + Glyceraldehyde3-phosphate | cytosol | 4.1.2.4 | peg.1834 | -
Deoxyribokinase | ADP + deoxyribose-5-phosphate <-> ATP + Thyminose | cytosol | 2.7.1.15 | peg.609 | -
Deoxyguanosine:orthophosphate ribosyltransferase | Phosphate + H+ + Deoxyguanosine <-> Guanine + deoxyribose-1-phosphate | cytosol | 2.4.2.1 | peg.215 | -
D-Ribose 1,5-phosphomutase | Ribose 1-phosphate <-> ribose-5-phosphate | cytosol | 5.4.2.2 | peg.1832 | -

Genes: peg.215, peg.1832, peg.1834, peg.609